One subsystem of blankName (saracardoso/Metabolic_Models), a genome-scale metabolic model of Homo sapiens: 8 reactions and 40 genes.

1. MAR07598, EC 3.1.3.4
   2-acyl-1-alkyl-sn-glycero-3-phosphate + H2O -> 1-alkyl-2-acylglycerol + Pi  (cytosol)
   Genes: PLPP1 or LPIN2 or PLPPR2 or PLPPR4 or PLPPR3 or LPIN3 or LPIN1 or PLPP2 or PLPP5 or PLPP3 or PLPP4
   KEGG R04162; MetaNetX MNXR108700 Closed in the default model.

2. MAR07600, EC 2.7.8.2
   1-alkyl-2-acylglycerol + CDP-choline -> 1-radyl-2-acyl-sn-glycero-3-phosphocholine + CMP + H+  (cytosol)
   Genes: CHPT1 or CEPT1
   KEGG R07389; MetaNetX MNXR95531 Closed in the default model.

3. MAR07615, EC 3.1.1.4
   1-radyl-2-acyl-sn-glycero-3-phosphocholine + H2O -> 1-organyl-2-lyso-sn-glycero-3-phosphocholine + H+ + fatty acid pool  (cytosol)
   Genes: PLA2G10 or PLA2G3 or PLA2G4C or PLA2G4A or PLA2G2D or PLA2G12A or PLA2G5 or PLA2G12B or PLA2G2F or PLA2G4D or PLB1 or PLA2G4F or JMJD7-PLA2G4B or PLA2G1B or PLAAT3 or PLA2G6 or PLA2G2C or PLA2G4E or PLA2G2A or PLA2G2E or PLA2G4B
   KEGG R07387; MetaNetX MNXR111044 Closed in the default model.

4. MAR07614, EC 2.3.1.23
   1-organyl-2-lyso-sn-glycero-3-phosphocholine + acyl-CoA pool -> 1-radyl-2-acyl-sn-glycero-3-phosphocholine + CoA  (cytosol)
   Genes: LPCAT2 or LPCAT3 or LPCAT1 or LPCAT4
   KEGG R03438; MetaNetX MNXR108170 Closed in the default model.

5. MAR07610, EC 2.7.8.2
   1-alkyl-2-acetyl-sn-glycerol + CDP-choline <-> 2-acetyl-1-alkyl-sn-glycero-3-phosphocholine + CMP + H+  (cytosol)
   Genes: CHPT1 or CEPT1
   KEGG R04321; MetaNetX MNXR108810

6. fatty acyl-CoA reduction
   2 H+ + 2 NADPH + acyl-CoA pool -> CoA + 2 NADP+ + Hydroxy Alkyl Chain  (peroxisome)
   Genes: FAR2 or FAR1
   MetaNetX MNXR112893

7. MAR07602, EC 2.3.1.23
   1-(1-alkenyl)-sn-glycero-3-phosphoethanolamine + acyl-CoA pool -> CoA + O-1-alk-1-enyl-2-acyl-sn-glycero-3-phosphoethanolamine  (cytosol)
   Genes: LPCAT2 or LPCAT3 or LPCAT1 or LPCAT4
   KEGG R04413; MetaNetX MNXR108876 Closed in the default model.

8. MAR07603, EC 3.1.1.4
   H2O + O-1-alk-1-enyl-2-acyl-sn-glycero-3-phosphoethanolamine -> 1-(1-alkenyl)-sn-glycero-3-phosphoethanolamine + H+ + fatty acid pool  (cytosol)
   Genes: PLA2G10 or PLA2G3 or PLA2G4C or PLA2G4A or PLA2G2D or PLA2G12A or PLA2G5 or PLA2G12B or PLA2G2F or PLA2G4D or PLB1 or PLA2G4F or JMJD7-PLA2G4B or PLA2G1B or PLAAT3 or PLA2G6 or PLA2G2C or PLA2G4E or PLA2G2A or PLA2G2E or PLA2G4B
   KEGG R07379; MetaNetX MNXR111036 Closed in the default model.

Genes: PLPP1, LPIN2, PLPPR2, PLPPR4, PLPPR3, LPIN3, LPIN1, PLPP2, PLPP5, PLPP3, PLPP4, CHPT1, CEPT1, LPCAT2, LPCAT3, LPCAT1, LPCAT4, PLA2G10, PLA2G3, PLA2G4C, PLA2G4A, PLA2G2D, PLA2G12A, PLA2G5, PLA2G12B, PLA2G2F, PLA2G4D, PLB1, PLA2G4F, JMJD7-PLA2G4B, PLA2G1B, PLAAT3, PLA2G6, PLA2G2C, PLA2G4E, PLA2G2A, PLA2G2E, PLA2G4B, FAR2, FAR1

Subsystem: Ether lipid metabolism